A KEGG organism pathway
Organism: Pseudomonas sp. NyZ201 (Prokaryotes > Bacteria > other Gammaproteobacteria > Pseudomonas)
Genes are placed on KEGG's reference pathway by orthology. The organism may not use every step.
Only part of this genome's gene assignments is listed here.

Reaction sequence 1 (genes listed for only part of it):
(1) Pyruvate => (S)-2-Acetolactate. (S)-2-Acetolactate + CO2 <=> 2 Pyruvate (R00226, EC 2.2.1.6). Catalysed by acetolactate synthase I/III small subunit: ilvN (ACPFMA_04290).
(2) (S)-2-Acetolactate <=> 3-Hydroxy-3-methyl-2-oxobutanoic acid (R05071, EC 1.1.1.86). Catalysed by ketol-acid reductoisomerase: ilvC (ACPFMA_04295).
(3) 3-Hydroxy-3-methyl-2-oxobutanoic acid => (R)-2,3-Dihydroxy-3-methylbutanoate. (R)-2,3-Dihydroxy-3-methylbutanoate + NADP+ <=> 3-Hydroxy-3-methyl-2-oxobutanoic acid + NADPH + H+ (R04440, EC 1.1.1.86). Catalysed by ketol-acid reductoisomerase: ilvC.
Alternative to steps 2-3: (S)-2-Acetolactate => (R)-2,3-Dihydroxy-3-methylbutanoate. (R)-2,3-Dihydroxy-3-methylbutanoate + NADP+ <=> (S)-2-Acetolactate + NADPH + H+ (R04439, EC 1.1.1.86). Catalysed by ketol-acid reductoisomerase: ilvC.
(4) (R)-2,3-Dihydroxy-3-methylbutanoate => 3-Methyl-2-oxobutanoic acid. (R)-2,3-Dihydroxy-3-methylbutanoate <=> 3-Methyl-2-oxobutanoic acid + H2O (R04441, EC 4.2.1.9). Catalysed by dihydroxy-acid dehydratase: ilvD (ACPFMA_01330).
(5) 3-Methyl-2-oxobutanoic acid <=> L-Valine. Reaction R01214.
(6) New starting compound: 2-Oxobutanoate => (S)-2-Aceto-2-hydroxybutanoate. Pyruvate + 2-Oxobutanoate <=> (S)-2-Aceto-2-hydroxybutanoate + CO2 (R08648, EC 2.2.1.6). Catalysed by acetolactate synthase I/III small subunit: ilvN.
(7) (S)-2-Aceto-2-hydroxybutanoate <=> (R)-3-Hydroxy-3-methyl-2-oxopentanoate (R05069, EC 1.1.1.86). Catalysed by ketol-acid reductoisomerase: ilvC.
(8) (R)-3-Hydroxy-3-methyl-2-oxopentanoate => (R)-2,3-Dihydroxy-3-methylpentanoate. (R)-2,3-Dihydroxy-3-methylpentanoate + NADP+ <=> (R)-3-Hydroxy-3-methyl-2-oxopentanoate + NADPH + H+ (R05068, EC 1.1.1.86). Catalysed by ketol-acid reductoisomerase: ilvC.
(9) (R)-2,3-Dihydroxy-3-methylpentanoate => (S)-3-Methyl-2-oxopentanoic acid. (R)-2,3-Dihydroxy-3-methylpentanoate <=> (S)-3-Methyl-2-oxopentanoic acid + H2O (R05070, EC 4.2.1.9). Catalysed by dihydroxy-acid dehydratase: ilvD.
(10) (S)-3-Methyl-2-oxopentanoic acid <=> L-Isoleucine. Reaction R02199.

Reaction sequence 2 (genes listed for only part of it):
(1) L-Aspartate => 4-Phospho-L-aspartate. Reaction R00480.
(2) 4-Phospho-L-aspartate => L-Aspartate 4-semialdehyde. L-Aspartate 4-semialdehyde + Orthophosphate + NADP+ <=> 4-Phospho-L-aspartate + NADPH + H+ (R02291, EC 1.2.1.11). Catalysed by aspartate-semialdehyde dehydrogenase: asd (ACPFMA_08220).
(3) L-Aspartate 4-semialdehyde => (2S,4S)-4-Hydroxy-2,3,4,5-tetrahydrodipicolinate. L-Aspartate 4-semialdehyde + Pyruvate <=> (2S,4S)-4-Hydroxy-2,3,4,5-tetrahydrodipicolinate + H2O (R10147, EC 4.3.3.7). Catalysed by 4-hydroxy-tetrahydrodipicolinate synthase: dapA (ACPFMA_14195).
(4) (2S,4S)-4-Hydroxy-2,3,4,5-tetrahydrodipicolinate => 2,3,4,5-Tetrahydrodipicolinate. 2,3,4,5-Tetrahydrodipicolinate + NAD+ + H2O <=> (2S,4S)-4-Hydroxy-2,3,4,5-tetrahydrodipicolinate + NADH + H+ (R04198, EC 1.17.1.8). Catalysed by 4-hydroxy-tetrahydrodipicolinate reductase: dapB (ACPFMA_04035). Alternatively: 2,3,4,5-Tetrahydrodipicolinate + NADP+ + H2O <=> (2S,4S)-4-Hydroxy-2,3,4,5-tetrahydrodipicolinate + NADPH + H+ (R04199, EC 1.17.1.8). Catalysed by 4-hydroxy-tetrahydrodipicolinate reductase: dapB.
(5) 2,3,4,5-Tetrahydrodipicolinate => N-Succinyl-2-L-amino-6-oxoheptanedioate. Succinyl-CoA + 2,3,4,5-Tetrahydrodipicolinate + H2O <=> CoA + N-Succinyl-2-L-amino-6-oxoheptanedioate (R04365, EC 2.3.1.117). Catalysed by 2,3,4,5-tetrahydropyridine-2,6-dicarboxylate N-succinyltransferase: dapD (ACPFMA_22705).
(6) N-Succinyl-2-L-amino-6-oxoheptanedioate => N-Succinyl-LL-2,6-diaminoheptanedioate. Reaction R04475.
(7) N-Succinyl-LL-2,6-diaminoheptanedioate => LL-2,6-Diaminoheptanedioate. N-Succinyl-LL-2,6-diaminoheptanedioate + H2O <=> Succinate + LL-2,6-Diaminoheptanedioate (R02734, EC 3.5.1.18). Catalysed by succinyl-diaminopimelate desuccinylase: dapE (ACPFMA_22730).
(8) LL-2,6-Diaminoheptanedioate <=> meso-2,6-Diaminoheptanedioate (R02735, EC 5.1.1.7). Catalysed by diaminopimelate epimerase: dapF (ACPFMA_00785), dapF (ACPFMA_19335).
(9) meso-2,6-Diaminoheptanedioate => L-Lysine. meso-2,6-Diaminoheptanedioate <=> L-Lysine + CO2 (R00451, EC 4.1.1.20). Catalysed by diaminopimelate decarboxylase: lysA (ACPFMA_00790), lysA (ACPFMA_09100).

Reaction sequence 3 (genes listed for only part of it):
(1) Phosphoenolpyruvate + D-Erythrose 4-phosphate => 2-Dehydro-3-deoxy-D-arabino-heptonate 7-phosphate. Phosphoenolpyruvate + D-Erythrose 4-phosphate + H2O <=> 2-Dehydro-3-deoxy-D-arabino-heptonate 7-phosphate + Orthophosphate (R01826, EC 2.5.1.54). Catalysed by 3-deoxy-7-phosphoheptulonate synthase: ACPFMA_07850.
(2) 2-Dehydro-3-deoxy-D-arabino-heptonate 7-phosphate => 3-Dehydroquinate. Reaction R03083.
(3) 3-Dehydroquinate => 3-Dehydroshikimate. 3-Dehydroquinate <=> 3-Dehydroshikimate + H2O (R03084, EC 4.2.1.10). Catalysed by 3-dehydroquinate dehydratase II: aroQ (ACPFMA_18105), aroQ (ACPFMA_25675).
(4) 3-Dehydroshikimate => Shikimate. Reaction R02413.
(5) Shikimate => Shikimate 3-phosphate. ATP + Shikimate <=> ADP + Shikimate 3-phosphate (R02412, EC 2.7.1.71). Catalysed by shikimate kinase: aroK (ACPFMA_01585).
(6) Shikimate 3-phosphate => 5-O-(1-Carboxyvinyl)-3-phosphoshikimate. Reaction R03460.
(7) 5-O-(1-Carboxyvinyl)-3-phosphoshikimate => Chorismate. 5-O-(1-Carboxyvinyl)-3-phosphoshikimate <=> Chorismate + Orthophosphate (R01714, EC 4.2.3.5). Catalysed by chorismate synthase: aroC (ACPFMA_07680).

Reaction sequence 4 (genes listed for only part of it):
(1) L-Glutamate => N-Acetyl-L-glutamate. Acetyl-CoA + L-Glutamate <=> CoA + N-Acetyl-L-glutamate (R00259, EC 2.3.1.1). Catalysed by amino-acid N-acetyltransferase: argA (ACPFMA_01115).
(2) N-Acetyl-L-glutamate => N-Acetyl-L-glutamate 5-phosphate. ATP + N-Acetyl-L-glutamate <=> ADP + N-Acetyl-L-glutamate 5-phosphate (R02649, EC 2.7.2.8). Catalysed by acetylglutamate kinase: argB (ACPFMA_28045).
(3) N-Acetyl-L-glutamate 5-phosphate => N-Acetyl-L-glutamate 5-semialdehyde. N-Acetyl-L-glutamate 5-semialdehyde + Orthophosphate + NADP+ <=> N-Acetyl-L-glutamate 5-phosphate + NADPH + H+ (R03443, EC 1.2.1.38). Catalysed by N-acetyl-gamma-glutamyl-phosphate reductase: argC (ACPFMA_02755).
(4) N-Acetyl-L-glutamate 5-semialdehyde => N-Acetylornithine. Reaction R02283.
(5) N-Acetylornithine => L-Ornithine. N-Acetylornithine + H2O <=> Acetate + L-Ornithine (R00669, EC 3.5.1.16). Catalysed by acetylornithine deacetylase: argE (ACPFMA_01110), argE (ACPFMA_16800).

Reaction sequence 5 (genes listed for only part of it):
(1) Glycerone phosphate <=> D-Glyceraldehyde 3-phosphate. D-Glyceraldehyde 3-phosphate <=> Glycerone phosphate (R01015, EC 5.3.1.1). Catalysed by triosephosphate isomerase (TIM): tpiA (ACPFMA_04085).
(2) D-Glyceraldehyde 3-phosphate <=> 3-Phospho-D-glyceroyl phosphate. Reaction R01061 or R01063.
(3) 3-Phospho-D-glyceroyl phosphate <=> 3-Phospho-D-glycerate. Reaction R01512.
(4) 3-Phospho-D-glycerate <=> 2-Phospho-D-glycerate. 2-Phospho-D-glycerate <=> 3-Phospho-D-glycerate (R01518, EC 5.4.2.12). Catalysed by 2,3-bisphosphoglycerate-independent phosphoglycerate mutase: gpmI (ACPFMA_26945).
(5) 2-Phospho-D-glycerate <=> Phosphoenolpyruvate. 2-Phospho-D-glycerate <=> Phosphoenolpyruvate + H2O (R00658, EC 4.2.1.11). Catalysed by enolase 1/2/3: eno (ACPFMA_22570).
(6) Phosphoenolpyruvate => Pyruvate. ATP + Pyruvate <=> ADP + Phosphoenolpyruvate (R00200, EC 2.7.1.40). Catalysed by pyruvate kinase: pyk (ACPFMA_05620), pyk (ACPFMA_19490).

Reaction sequence 6:
(1) 3-Phospho-D-glycerate <=> 3-Phosphonooxypyruvate. 3-Phospho-D-glycerate + NAD+ <=> 3-Phosphonooxypyruvate + NADH + H+ (R01513, EC 1.1.1.95). Catalysed by D-3-phosphoglycerate dehydrogenase / 2-oxoglutarate reductase: serA (ACPFMA_01205), ACPFMA_17185.
(2) 3-Phosphonooxypyruvate <=> O-Phospho-L-serine. O-Phospho-L-serine + 2-Oxoglutarate <=> 3-Phosphonooxypyruvate + L-Glutamate (R04173, EC 2.6.1.52). Catalysed by phosphoserine aminotransferase: serC (ACPFMA_07435).
(3) O-Phospho-L-serine => L-Serine. O-Phospho-L-serine + H2O <=> L-Serine + Orthophosphate (R00582, EC 3.1.3.3). Catalysed by phosphoserine phosphatase: serB (ACPFMA_26180); phosphoserine / homoserine phosphotransferase: thrH (ACPFMA_09290).

Reaction sequence 7 (genes listed for only part of it):
(1) Chorismate => Anthranilate. Chorismate + Ammonia <=> Anthranilate + Pyruvate + H2O (R00985, EC 4.1.3.27). Catalysed by anthranilate synthase component I: trpE (ACPFMA_02685). Alternatively: Chorismate + L-Glutamine <=> Anthranilate + Pyruvate + L-Glutamate (R00986, EC 4.1.3.27). Catalysed by anthranilate synthase component I: trpE.
(2) Anthranilate => N-(5-Phospho-D-ribosyl)anthranilate. Reaction R01073.
(3) N-(5-Phospho-D-ribosyl)anthranilate => 1-(2-Carboxyphenylamino)-1-deoxy-D-ribulose 5-phosphate. Reaction R03509.
(4) 1-(2-Carboxyphenylamino)-1-deoxy-D-ribulose 5-phosphate => Indoleglycerol phosphate. Reaction R03508.
(5) Indoleglycerol phosphate => L-Tryptophan. L-Serine + Indoleglycerol phosphate <=> L-Tryptophan + D-Glyceraldehyde 3-phosphate + H2O (R02722, EC 4.2.1.20). Catalysed by tryptophan synthase alpha chain: trpA (ACPFMA_00150).

Reaction sequence 8:
(1) Chorismate <=> Prephenate (R01715, EC 5.4.99.5). Catalysed by chorismate mutase / prephenate dehydratase: pheA (ACPFMA_07440).
(2) Prephenate => Phenylpyruvate. Prephenate <=> Phenylpyruvate + H2O + CO2 (R01373, EC 4.2.1.51). Catalysed by chorismate mutase / prephenate dehydratase: pheA.
(3) Phenylpyruvate => L-Phenylalanine. L-Phenylalanine + 2-Oxoglutarate <=> Phenylpyruvate + L-Glutamate (R00694, EC 2.6.1.57, 2.6.1.9). Catalysed by histidinol-phosphate aminotransferase: hisC (ACPFMA_23580); aromatic-amino-acid transaminase: ACPFMA_08115.

Reaction sequence 9 (genes listed for only part of it):
(1) D-Fructose 6-phosphate + D-Glyceraldehyde 3-phosphate <=> D-Erythrose 4-phosphate + D-Xylulose 5-phosphate. Reaction R01067.
(2) D-Erythrose 4-phosphate + D-Fructose 6-phosphate <=> Sedoheptulose 7-phosphate + D-Glyceraldehyde 3-phosphate. Sedoheptulose 7-phosphate + D-Glyceraldehyde 3-phosphate <=> D-Erythrose 4-phosphate + D-Fructose 6-phosphate (R08575, EC 2.2.1.2). Catalysed by transaldolase: tal (ACPFMA_09025).
(3) Sedoheptulose 7-phosphate + D-Glyceraldehyde 3-phosphate <=> D-Ribose 5-phosphate + D-Xylulose 5-phosphate. Reaction R01641.
(4) D-Xylulose 5-phosphate <=> D-Ribulose 5-phosphate. D-Ribulose 5-phosphate <=> D-Xylulose 5-phosphate (R01529, EC 5.1.3.1). Catalysed by ribulose-phosphate 3-epimerase: rpe (ACPFMA_02675).
(5) D-Ribulose 5-phosphate <=> D-Ribose 5-phosphate. D-Ribose 5-phosphate <=> D-Ribulose 5-phosphate (R01056, EC 5.3.1.6). Catalysed by ribose 5-phosphate isomerase A: rpiA (ACPFMA_01230).

Reaction sequence 10 (genes listed for only part of it):
(1) Oxaloacetate + Acetyl-CoA => Citrate. Citrate + CoA <=> Acetyl-CoA + H2O + Oxaloacetate (R00351, EC 2.3.3.1, 2.3.3.5). Catalysed by citrate synthase: gltA (ACPFMA_19065); 2-methylcitrate synthase: prpC (ACPFMA_09325).
(2) Citrate => Isocitrate. Citrate <=> cis-Aconitate + H2O (R01325, EC 4.2.1.3). Catalysed by aconitate hydratase 2 / 2-methylisocitrate dehydratase: acnB (ACPFMA_09340); aconitate hydratase A / 2-methylisocitrate dehydratase: acnA (ACPFMA_08745), acnA (ACPFMA_10830). Then: Isocitrate <=> cis-Aconitate + H2O (R01900, EC 4.2.1.3). Catalysed by aconitate hydratase 2 / 2-methylisocitrate dehydratase: acnB; aconitate hydratase A / 2-methylisocitrate dehydratase: acnA. Alternatively: Citrate <=> Isocitrate (R01324, EC 4.2.1.3). Catalysed by aconitate hydratase 2 / 2-methylisocitrate dehydratase: acnB; aconitate hydratase A / 2-methylisocitrate dehydratase: acnA.
(3) Isocitrate => 2-Oxoglutarate. Reaction R01899 then R00268 or R00267 or R00709.

Reaction sequence 11 (genes listed for only part of it):
(1) L-Glutamate => L-Glutamyl 5-phosphate. ATP + L-Glutamate <=> ADP + L-Glutamyl 5-phosphate (R00239, EC 2.7.2.11). Catalysed by glutamate 5-kinase: proB (ACPFMA_24990).
(2) L-Glutamyl 5-phosphate => L-Glutamate 5-semialdehyde. Reaction R03313.
(3) L-Glutamate 5-semialdehyde => (S)-1-Pyrroline-5-carboxylate. L-Glutamate 5-semialdehyde <=> (S)-1-Pyrroline-5-carboxylate + H2O (R03314). Non-enzymatic.
(4) (S)-1-Pyrroline-5-carboxylate => L-Proline. L-Proline + NADP+ <=> (S)-1-Pyrroline-5-carboxylate + NADPH + H+ (R01251, EC 1.5.1.2). Catalysed by pyrroline-5-carboxylate reductase: proC (ACPFMA_01495), proC (ACPFMA_12110).

Reaction sequence 12 (genes listed for only part of it):
(1) L-Aspartate => 4-Phospho-L-aspartate. Reaction R00480.
(2) 4-Phospho-L-aspartate => L-Aspartate 4-semialdehyde. Reaction R02291 (asd), as in step 2 of reaction sequence 2.
(3) L-Aspartate 4-semialdehyde => L-Homoserine. Reaction R01773 or R01775.
(4) L-Homoserine => O-Succinyl-L-homoserine. Succinyl-CoA + L-Homoserine <=> CoA + O-Succinyl-L-homoserine (R01777, EC 2.3.1.46). Catalysed by homoserine O-acetyltransferase/O-succinyltransferase: metX (ACPFMA_01485).
(5) O-Succinyl-L-homoserine => L-Cystathionine. Reaction R03260.
(6) From the product of step 3: L-Homoserine => O-Phospho-L-homoserine. ATP + L-Homoserine <=> ADP + O-Phospho-L-homoserine (R01771, EC 2.7.1.39). Catalysed by phosphoserine / homoserine phosphotransferase: thrH.
(7) O-Phospho-L-homoserine => L-Cystathionine. Reaction R13363.
(8) L-Cystathionine => L-Homocysteine. L-Cystathionine + H2O <=> L-Homocysteine + Ammonia + Pyruvate (R01286, EC 4.4.1.13). Catalysed by cysteine-S-conjugate beta-lyase: metC (ACPFMA_17545).
(9) L-Homocysteine => L-Methionine. 5-Methyltetrahydrofolate + L-Homocysteine <=> Tetrahydrofolate + L-Methionine (R00946, EC 2.1.1.13). Catalysed by 5-methyltetrahydrofolate--homocysteine methyltransferase: metH (ACPFMA_13700). Alternatively: 5-Methyltetrahydropteroyltri-L-glutamate + L-Homocysteine <=> Tetrahydropteroyltri-L-glutamate + L-Methionine (R04405, EC 2.1.1.14). Catalysed by 5-methyltetrahydropteroyltriglutamate--homocysteine methyltransferase: metE (ACPFMA_17250).

Reaction sequence 13 (genes listed for only part of it):
(1) Pyruvate => (R)-2-Methylmalate. Reaction R07399.
(2) (R)-2-Methylmalate => 2-Methylmaleate. (R)-2-Methylmalate <=> 2-Methylmaleate + H2O (R03896, EC 4.2.1.35). Catalysed by 3-isopropylmalate/(R)-2-methylmalate dehydratase large subunit: leuC (ACPFMA_08200), leuC (ACPFMA_17780); 3-isopropylmalate/(R)-2-methylmalate dehydratase small subunit: leuD (ACPFMA_08205), leuD (ACPFMA_17775).
(3) 2-Methylmaleate => D-erythro-3-Methylmalate. 2-Methylmaleate + H2O <=> D-erythro-3-Methylmalate (R03898, EC 4.2.1.35). Catalysed by 3-isopropylmalate/(R)-2-methylmalate dehydratase large subunit: leuC; 3-isopropylmalate/(R)-2-methylmalate dehydratase small subunit: leuD.
(4) D-erythro-3-Methylmalate => 2-Oxobutanoate. 2-Oxobutanoate + CO2 + NADH + H+ <=> D-erythro-3-Methylmalate + NAD+ (R00994, EC 1.1.1.85). Catalysed by 3-isopropylmalate dehydrogenase: leuB (ACPFMA_08215).

Reaction sequence 14 (genes listed for only part of it):
(1) Carbamoyl phosphate + L-Ornithine => L-Citrulline. Carbamoyl phosphate + L-Ornithine <=> Orthophosphate + L-Citrulline (R01398, EC 2.1.3.3). Catalysed by ornithine carbamoyltransferase: argF (ACPFMA_06290), ACPFMA_23460.
(2) L-Citrulline + L-Aspartate => N-(L-Arginino)succinate. Reaction R01954.
(3) N-(L-Arginino)succinate => L-Arginine + Fumarate. N-(L-Arginino)succinate <=> Fumarate + L-Arginine (R01086, EC 4.3.2.1). Catalysed by argininosuccinate lyase: argH (ACPFMA_00835).

Further reactions:
N-Acetyl-L-citrulline => L-Citrulline. N-Acetyl-L-citrulline + H2O <=> Acetate + L-Citrulline (R09107, EC 3.5.1.16). Catalysed by acetylornithine deacetylase: argE.
L-Methionine => S-Adenosyl-L-methionine. Orthophosphate + Diphosphate + S-Adenosyl-L-methionine <=> ATP + L-Methionine + H2O (R00177, EC 2.5.1.6). Catalysed by S-adenosylmethionine synthetase: metK (ACPFMA_26500).
O-Phospho-L-homoserine => L-Threonine. O-Phospho-L-homoserine + H2O <=> L-Threonine + Orthophosphate (R01466, EC 4.2.3.1). Catalysed by threonine synthase: thrC (ACPFMA_23065).
D-Fructose 1,6-bisphosphate <=> D-Glyceraldehyde 3-phosphate. D-Fructose 1,6-bisphosphate <=> Glycerone phosphate + D-Glyceraldehyde 3-phosphate (R01068, EC 4.1.2.13). Catalysed by fructose-bisphosphate aldolase, class II: fba (ACPFMA_26465).
3-(4-Hydroxyphenyl)pyruvate => L-Tyrosine. L-Tyrosine + 2-Oxoglutarate <=> 3-(4-Hydroxyphenyl)pyruvate + L-Glutamate (R00734, EC 2.6.1.57, 2.6.1.9). Catalysed by histidinol-phosphate aminotransferase: hisC; aromatic-amino-acid transaminase: ACPFMA_08115.
Prephenate => L-Arogenate. Oxaloacetate + L-Arogenate <=> L-Aspartate + Prephenate (R01731, EC 2.6.1.57). Catalysed by aromatic-amino-acid transaminase: ACPFMA_08115.
L-Arogenate => L-Phenylalanine. L-Arogenate <=> L-Phenylalanine + H2O + CO2 (R00691, EC 4.2.1.51). Catalysed by chorismate mutase / prephenate dehydratase: pheA.
L-Serine => O-Acetyl-L-serine. L-Serine + Acetyl-CoA <=> O-Acetyl-L-serine + CoA (R00586, EC 2.3.1.30). Catalysed by serine O-acetyltransferase: cysE (ACPFMA_24035), epsC (ACPFMA_27800).
5-Phospho-alpha-D-ribose 1-diphosphate => 1-(5-Phospho-D-ribosyl)-ATP. 1-(5-Phospho-D-ribosyl)-ATP + Diphosphate <=> ATP + 5-Phospho-alpha-D-ribose 1-diphosphate (R01071, EC 2.4.2.17). Catalysed by ATP phosphoribosyltransferase: hisG (ACPFMA_23590).
Phosphoribosyl-AMP => 5-(5-Phospho-D-ribosylaminoformimino)-1-(5-phosphoribosyl)-imidazole-4-carboxamide. Phosphoribosyl-AMP + H2O <=> 5-(5-Phospho-D-ribosylaminoformimino)-1-(5-phosphoribosyl)-imidazole-4-carboxamide (R04037, EC 3.5.4.19). Catalysed by phosphoribosyl-AMP cyclohydrolase: hisI (ACPFMA_26725).
N-(5'-Phospho-D-1'-ribulosylformimino)-5-amino-1-(5''-phospho-D-ribosyl)-4-imidazolecarboxamide => D-erythro-1-(Imidazol-4-yl)glycerol 3-phosphate. N-(5'-Phospho-D-1'-ribulosylformimino)-5-amino-1-(5''-phospho-D-ribosyl)-4-imidazolecarboxamide + L-Glutamine <=> D-erythro-1-(Imidazol-4-yl)glycerol 3-phosphate + 1-(5'-Phosphoribosyl)-5-amino-4-imidazolecarboxamide + L-Glutamate (R04558, EC 4.3.2.10). Catalysed by imidazole glycerol-phosphate synthase subunit HisF: hisF (ACPFMA_26970); imidazole glycerol-phosphate synthase subunit HisH: hisH (ACPFMA_26985).
3-(Imidazol-4-yl)-2-oxopropyl phosphate => L-Histidinol phosphate. L-Histidinol phosphate + 2-Oxoglutarate <=> 3-(Imidazol-4-yl)-2-oxopropyl phosphate + L-Glutamate (R03243, EC 2.6.1.9). Catalysed by histidinol-phosphate aminotransferase: hisC.
Pyruvate => Oxaloacetate. ATP + Pyruvate + HCO3- <=> ADP + Orthophosphate + Oxaloacetate (R00344, EC 6.4.1.1). Catalysed by pyruvate carboxylase subunit B: oadA (ACPFMA_28375).
3-Methyl-2-oxobutanoic acid => alpha-Isopropylmalate. alpha-Isopropylmalate + CoA <=> Acetyl-CoA + 3-Methyl-2-oxobutanoic acid + H2O (R01213, EC 2.3.3.13). Catalysed by 2-isopropylmalate synthase: leuA (ACPFMA_23340).
alpha-Isopropylmalate => (2R,3S)-3-Isopropylmalate. (2R,3S)-3-Isopropylmalate <=> alpha-Isopropylmalate (R10170, EC 4.2.1.33). Catalysed by 3-isopropylmalate/(R)-2-methylmalate dehydratase large subunit: leuC; 3-isopropylmalate/(R)-2-methylmalate dehydratase small subunit: leuD.
(2R,3S)-3-Isopropylmalate => 4-Methyl-2-oxopentanoate. (2R,3S)-3-Isopropylmalate + NAD+ <=> 4-Methyl-2-oxopentanoate + CO2 + NADH + H+ (R10052, EC 1.1.1.85). Catalysed by 3-isopropylmalate dehydrogenase: leuB.
L-Glutamine => L-Glutamate. 2 L-Glutamate + NADP+ <=> L-Glutamine + 2-Oxoglutarate + NADPH + H+ (R00114, EC 1.4.1.13). Catalysed by glutamate synthase (NADPH) large chain: gltB (ACPFMA_01600).
(S)-1-Pyrroline-5-carboxylate => L-Proline. L-Proline + NAD+ <=> (S)-1-Pyrroline-5-carboxylate + NADH + H+ (R01248, EC 1.5.1.2). Catalysed by pyrroline-5-carboxylate reductase: proC.
L-Phenylalanine => L-Tyrosine. Tetrahydrobiopterin + L-Phenylalanine + Oxygen <=> Dihydrobiopterin + L-Tyrosine + H2O (R01795, EC 1.14.16.1). Catalysed by phenylalanine-4-hydroxylase: phhA (ACPFMA_20355).
O-Acetyl-L-serine => S-Sulfo-L-cysteine. O-Acetyl-L-serine + Thiosulfate <=> S-Sulfo-L-cysteine + Acetate (R03132, EC 2.5.1.144). Catalysed by S-sulfo-L-cysteine synthase (O-acetyl-L-serine-dependent): cysM (ACPFMA_06900).
L-Histidinol => L-Histidine. L-Histidinol + 2 NAD+ + H2O <=> L-Histidine + 2 NADH + 2 H+ (R01158, EC 1.1.1.23). Catalysed by histidinol dehydrogenase: hisD (ACPFMA_23585).

Name of this pathway: Biosynthesis of amino acids - Pseudomonas sp. NyZ201
KEGG pathway psny01230
Class: Pathway map

This map presents a modular architecture of the biosynthesis pathways of twenty amino acids, which may be viewed as consisting of the core part and its extensions. The core part is the KEGG module for conversion of three-carbon compounds from glyceraldehyde-3P to pyruvate, together with the pathways around serine and glycine. This KEGG module is the most conserved one in the KEGG MODULE database and is found in almost all the completely sequenced genomes. The extensions are the pathways containing the reaction modules RM001, RM033, RM032, and RM002 for biosynthesis of branched-chain amino acids (left) and basic amino acids (bottom), and the pathways for biosynthesis of histidine and aromatic amino acids (top right). It is interesting to note that the so-called essential amino acids that cannot be synthesized in human and other organisms generally appear in these extensions. Furthermore, the bottom extension of basic amino acids appears to be most divergent containing multiple pathways for lysine biosynthesis and multiple gene sets for arginine biosynthesis.

Modules complete in this genome:
Valine/isoleucine biosynthesis, pyruvate => valine / 2-oxobutanoate => isoleucine (M00019)
Serine biosynthesis, glycerate-3P => serine (M00020)
Cysteine biosynthesis, serine => cysteine (M00021)
Shikimate pathway, phosphoenolpyruvate + erythrose-4P => chorismate (M00022)
Tryptophan biosynthesis, chorismate => tryptophan (M00023)
Phenylalanine biosynthesis, chorismate => phenylpyruvate => phenylalanine (M00024)
Histidine biosynthesis, PRPP => histidine (M00026)
Ornithine biosynthesis, glutamate => ornithine (M00028)
Citrate cycle, first carbon oxidation, oxaloacetate => 2-oxoglutarate (M00010)
Glycolysis, core module involving three-carbon compounds (M00002)
Pentose phosphate pathway, non-oxidative phase, fructose-6P => ribose-5P (M00007)
Proline biosynthesis, glutamate => proline (M00015)
Lysine biosynthesis, succinyl-DAP pathway, aspartate => lysine (M00016)
Isoleucine biosynthesis, threonine => 2-oxobutanoate => isoleucine (M00570)
Leucine biosynthesis, 2-oxoisovalerate => 2-oxoisocaproate (M00432)
